One subsystem of EMBL GEMs Acaryochloris marina MBIC11017, a genome-scale metabolic model of Acaryochloris marina MBIC11017: 47 reactions and 16 genes.
The model file names no subsystems; reactions are grouped by the subsystem or pathway that their identifiers have in BiGG, VMH, KEGG or MetaCyc, so a group may be only a fragment of its pathway.

1. Acyl-CoA dehydrogenase (butanoyl-CoA), EC 1.3.99.3
   Butanoyl-CoA + FAD ⇌ Crotonoyl-CoA + FADH2  (cytosol)
   Genes: WP_012162645.1

2. 3-hydroxyacyl-CoA dehydratase (3-hydroxybutanoyl-CoA), EC 4.2.1.55
   (S)-3-Hydroxybutanoyl-CoA ⇌ Crotonoyl-CoA + H2O  (cytosol)
   Genes: WP_012162165.1

3. Acyl-CoA dehydrogenase (hexanoyl-CoA), EC 1.3.99.3
   FAD + Hexanoyl-CoA (n-C6:0CoA) ⇌ FADH2 + Trans-Hex-2-enoyl-CoA  (cytosol)
   Genes: WP_012162645.1

4. 3-hydroxyacyl-CoA dehydratase (3-hydroxyhexanoyl-CoA), EC 4.2.1.74
   (S)-3-Hydroxyhexanoyl-CoA ⇌ H2O + Trans-Hex-2-enoyl-CoA  (cytosol)
   Genes: WP_012162165.1

5. Acyl-CoA dehydrogenase (octanoyl-CoA), EC 1.3.99.3
   FAD + Octanoyl-CoA (n-C8:0CoA) ⇌ FADH2 + Trans-Oct-2-enoyl-CoA  (cytosol)
   Genes: WP_012162645.1

6. 3-hydroxyacyl-CoA dehydratase (3-hydroxyoctanoyl-CoA), EC 4.2.1.74
   (S)-3-Hydroxyoctanoyl-CoA ⇌ H2O + Trans-Oct-2-enoyl-CoA  (cytosol)
   Genes: WP_012162165.1

7. Acyl-CoA dehydrogenase (dodecanoyl-CoA), EC 1.3.99.3
   Dodecanoyl-CoA (n-C12:0CoA) + FAD → Trans-Dodec-2-enoyl-CoA + FADH2  (cytosol)
   Genes: WP_012162645.1

8. 3-hydroxyacyl-CoA dehydratase (3-hydroxydodecanoyl-CoA), EC 4.2.1.74
   (S)-3-Hydroxydodecanoyl-CoA ⇌ Trans-Dodec-2-enoyl-CoA + H2O  (cytosol)
   Genes: WP_012162165.1

9. Acyl-CoA dehydrogenase (tetradecanoyl-CoA), EC 1.3.99.3
   FAD + Tetradecanoyl-CoA (n-C14:0CoA) ⇌ FADH2 + Trans-Tetradec-2-enoyl-CoA  (cytosol)
   Genes: WP_012162645.1

10. 3-cis-2-trans-enoyl-CoA isomerase, EC 5.3.3.8
   Tetradecenoyl-CoA (n-C14:1CoA) ⇌ Trans-Tetradec-2-enoyl-CoA  (cytosol)
   Genes: WP_012162165.1 or WP_012164389.1

11. 3-hydroxyacyl-CoA dehydratase (3-hydroxytetradecanoyl-CoA), EC 4.2.1.74
   (S)-3-Hydroxytetradecanoyl-CoA ⇌ H2O + Trans-Tetradec-2-enoyl-CoA  (cytosol)
   Genes: WP_012162165.1

12. Acyl-CoA dehydrogenase (octadecanoyl-CoA)
   FAD + Stearoyl-CoA (n-C18:0CoA) ⇌ FADH2 + Trans-Octadec-2-enoyl-CoA  (cytosol)
   Genes: WP_012162645.1

13. 3-cis-2-trans-enoyl-CoA isomerase, EC 5.3.3.8
   Octadecenoyl-CoA (n-C18:1CoA) ⇌ Trans-Octadec-2-enoyl-CoA  (cytosol)
   Genes: WP_012162165.1 or WP_012164389.1

14. 3-hydroxyacyl-CoA dehydratase (3-hydroxyoctadecanoyl-CoA), EC 4.2.1.134
   (S)-3-Hydroxyoctadecanoyl-CoA ⇌ H2O + Trans-Octadec-2-enoyl-CoA  (cytosol)
   Genes: WP_012162165.1

15. 3-cis-2-trans-enoyl-CoA isomerase, EC 5.3.3.8
   Hexadecenoyl-CoA (n-C16:1CoA) ⇌ Trans-Hexadec-2-enoyl-CoA  (cytosol)
   Genes: WP_012162165.1 or WP_012164389.1

16. Acyl-CoA dehydrogenase (hexadecanoyl-CoA), EC 1.3.99.3
   FAD + Palmitoyl-CoA (n-C16:0CoA) ⇌ FADH2 + Trans-Hexadec-2-enoyl-CoA  (cytosol)
   Genes: WP_012162645.1

17. 3-hydroxyacyl-CoA dehydratase (3-hydroxyhexadecanoyl-CoA), EC 4.2.1.74
   (S)-3-Hydroxyhexadecanoyl-CoA ⇌ H2O + Trans-Hexadec-2-enoyl-CoA  (cytosol)
   Genes: WP_012162165.1

18. 3-hydroxyacyl-CoA dehydrogenase (acetoacetyl-CoA), EC 1.1.1.35
   (S)-3-Hydroxybutanoyl-CoA + NAD+ → Acetoacetyl-CoA + H+ + NADH  (cytosol)
   Genes: WP_012164389.1

19. Acetyl-CoA C-acetyltransferase, EC 2.3.1.9
   2 Acetyl-CoA ⇌ Acetoacetyl-CoA + CoA  (cytosol)
   Genes: WP_012162644.1

20. 3-hydroxyacyl-CoA dehydrogenase (3-oxooctadecanoyl-CoA), EC 1.1.1.35
   (S)-3-Hydroxyoctadecanoyl-CoA + NAD+ → 3-Oxooctadecanoyl-CoA + H+ + NADH  (cytosol)
   Genes: WP_012164389.1

21. Acetyl-CoA acyltransferase (hexadecanoyl-CoA), (r)
   3-Oxooctadecanoyl-CoA + CoA ⇌ Acetyl-CoA + Palmitoyl-CoA (n-C16:0CoA)  (cytosol)

22. Acetyl-CoA C-acyltransferase (butanoyl-CoA) (r), EC 2.3.1.9
   Acetyl-CoA + Butanoyl-CoA ⇌ 3-Oxohexanoyl-CoA + CoA  (cytosol)
   Genes: WP_012162644.1

23. 3-hydroxyacyl-CoA dehydrogenase (3-oxohexanoyl-CoA), EC 1.1.1.35
   3-Oxohexanoyl-CoA + H+ + NADH ⇌ (S)-3-Hydroxyhexanoyl-CoA + NAD+  (cytosol)
   Genes: WP_012162643.1

24. 3-hydroxyacyl-CoA dehydrogenase (3-oxohexanoyl-CoA), EC 1.1.1.35
   (S)-3-Hydroxyhexanoyl-CoA + NAD+ → 3-Oxohexanoyl-CoA + H+ + NADH  (cytosol)
   Genes: WP_012164389.1

25. Acetyl-CoA C-acyltransferase (hexanoyl-CoA) (r), EC 2.3.1.9
   Acetyl-CoA + Hexanoyl-CoA (n-C6:0CoA) ⇌ 3-Oxooctanoyl-CoA + CoA  (cytosol)
   Genes: WP_012162644.1

26. 3-hydroxyacyl-CoA dehydrogenase (3-oxooctanoyl-CoA), EC 1.1.1.35
   3-Oxooctanoyl-CoA + H+ + NADH ⇌ (S)-3-Hydroxyoctanoyl-CoA + NAD+  (cytosol)
   Genes: WP_012162643.1

27. 3-hydroxyacyl-CoA dehydrogenase (3-oxooctanoyl-CoA), EC 1.1.1.35
   (S)-3-Hydroxyoctanoyl-CoA + NAD+ → 3-Oxooctanoyl-CoA + H+ + NADH  (cytosol)
   Genes: WP_012164389.1

28. Acetyl-CoA C-acyltransferase (octanoyl-CoA) (r), EC 2.3.1.9
   Acetyl-CoA + Octanoyl-CoA (n-C8:0CoA) ⇌ 3-Oxodecanoyl-CoA + CoA  (cytosol)
   Genes: WP_012162644.1

29. 3-hydroxyacyl-CoA dehydrogenase (3-oxodecanoyl-CoA), EC 1.1.1.35
   3-Oxodecanoyl-CoA + H+ + NADH ⇌ (S)-3-Hydroxydecanoyl-CoA + NAD+  (cytosol)
   Genes: WP_012162643.1

30. 3-hydroxyacyl-CoA dehydratase (3-hydroxydecanoyl-CoA), EC 4.2.1.74
   (S)-3-Hydroxydecanoyl-CoA ⇌ Trans-Dec-2-enoyl-CoA + H2O  (cytosol)
   Genes: WP_012162165.1

31. Acyl-CoA dehydrogenase (decanoyl-CoA), EC 1.3.99.3
   Decanoyl-CoA (n-C10:0CoA) + FAD ⇌ Trans-Dec-2-enoyl-CoA + FADH2  (cytosol)
   Genes: WP_012162645.1

32. 3-hydroxyacyl-CoA dehydrogenase (3-oxodecanoyl-CoA), EC 1.1.1.35
   (S)-3-Hydroxydecanoyl-CoA + NAD+ → 3-Oxodecanoyl-CoA + H+ + NADH  (cytosol)
   Genes: WP_012164389.1

33. Acetyl-CoA C-acyltransferase (dodecanoyl-CoA) (r), EC 2.3.1.9
   Acetyl-CoA + Dodecanoyl-CoA (n-C12:0CoA) ⇌ 3-Oxotetradecanoyl-CoA + CoA  (cytosol)
   Genes: WP_012162644.1

34. 3-hydroxyacyl-CoA dehydrogenase (3-oxotetradecanoyl-CoA), EC 1.1.1.35
   3-Oxotetradecanoyl-CoA + H+ + NADH ⇌ (S)-3-Hydroxytetradecanoyl-CoA + NAD+  (cytosol)
   Genes: WP_012162643.1

35. 3-hydroxyacyl-CoA dehydrogenase (3-oxotetradecanoyl-CoA), EC 1.1.1.35
   (S)-3-Hydroxytetradecanoyl-CoA + NAD+ → 3-Oxotetradecanoyl-CoA + H+ + NADH  (cytosol)
   Genes: WP_012164389.1

36. Acetyl-CoA C-acyltransferase (tetradecanoyl-CoA) (r), EC 2.3.1.9
   Acetyl-CoA + Tetradecanoyl-CoA (n-C14:0CoA) ⇌ 3-Oxohexadecanoyl-CoA + CoA  (cytosol)
   Genes: WP_012162644.1

37. 3-hydroxyacyl-CoA dehydrogenase (3-oxohexadecanoyl-CoA), EC 1.1.1.35
   3-Oxohexadecanoyl-CoA + H+ + NADH ⇌ (S)-3-Hydroxyhexadecanoyl-CoA + NAD+  (cytosol)
   Genes: WP_012162643.1

38. 3-hydroxyacyl-CoA dehydrogenase (3-oxohexadecanoyl-CoA), EC 1.1.1.35
   (S)-3-Hydroxyhexadecanoyl-CoA + NAD+ → 3-Oxohexadecanoyl-CoA + H+ + NADH  (cytosol)
   Genes: WP_012164389.1

39. Acetyl-CoA carboxylase, EC 6.4.1.2
   Acetyl-CoA + ATP + Bicarbonate → ADP + H+ + Malonyl-CoA + Phosphate  (cytosol)
   Genes: WP_012162621.1 and WP_012164232.1 and WP_012164275.1 and WP_012165803.1

40. Malonyl-CoA-ACP transacylase, EC 2.3.1.86
   Acyl carrier protein + Malonyl-CoA ⇌ CoA + Malonyl-[acyl-carrier protein]  (cytosol)
   Genes: WP_012163900.1

41. Beta-ketoacyl-ACP synthase, EC 2.3.1.86
   Acetyl-ACP + H+ + Malonyl-[acyl-carrier protein] → Acyl carrier protein + Acetoacetyl-ACP + CO2  (cytosol)
   Genes: WP_012161296.1 or WP_012163288.1 or WP_012165706.1 or WP_041661143.1

42. Acetyl-CoA ACP transacylase, EC 2.3.1.86
   Acyl carrier protein + Acetyl-CoA ⇌ Acetyl-ACP + CoA  (cytosol)
   Genes: WP_012161674.1 or WP_012163288.1 or WP_012165706.1 or WP_041661143.1 or (WP_010477306.1 and WP_012163288.1)

43. Beta-ketoacyl-ACP synthase (2), EC 2.3.1.180
   Acetyl-CoA + H+ + Malonyl-[acyl-carrier protein] → Acetoacetyl-ACP + CO2 + CoA  (cytosol)
   Genes: WP_012161674.1 or WP_012163288.1 or WP_012165706.1 or WP_041661143.1

44. Malonyl-ACP decarboxylase, EC 4.1.1.87
   H+ + Malonyl-[acyl-carrier protein] → Acetyl-ACP + CO2  (cytosol)
   Genes: WP_012163288.1 or WP_012165706.1 or WP_041661143.1

45. Acetyl-CoA C-acyltransferase (decanoyl-CoA) (r), EC 2.3.1.9
   3-Oxododecanoyl-CoA + CoA → Acetyl-CoA + Decanoyl-CoA (n-C10:0CoA)  (cytosol)
   Genes: WP_012162644.1

46. 3-hydroxyacyl-CoA dehydrogenase (3-oxododecanoyl-CoA), EC 1.1.1.35
   3-Oxododecanoyl-CoA + H+ + NADH ⇌ (S)-3-Hydroxydodecanoyl-CoA + NAD+  (cytosol)
   Genes: WP_012162643.1

47. 3-hydroxyacyl-CoA dehydrogenase (3-oxododecanoyl-CoA), EC 1.1.1.35
   (S)-3-Hydroxydodecanoyl-CoA + NAD+ → 3-Oxododecanoyl-CoA + H+ + NADH  (cytosol)
   Genes: WP_012164389.1

Genes: WP_012162644.1, WP_012162621.1, WP_012164232.1, WP_012164275.1, WP_012165803.1, WP_012162645.1, WP_012161674.1, WP_012163288.1, WP_012165706.1, WP_041661143.1, WP_010477306.1, WP_012162165.1, WP_012164389.1, WP_012162643.1, WP_012161296.1, WP_012163900.1

Subsystem: Membrane Lipid Metabolism